Cysteine and methionine metabolism in Eucalyptus grandis
Subsystem of Eucalyptus_grandis_SEED_model (dengxiao01/model_contorl), a genome-scale metabolic model of Eucalyptus grandis. It holds 25 reactions and 55 genes.
The model file names no subsystems; reactions are grouped by the subsystem or pathway that their identifiers have in BiGG, VMH, KEGG or MetaCyc, so a group may be only a fragment of its pathway.

1. ATP L methionine S adenosyltransferase n0, EC 2.5.1.6
   H2O + ATP + L-Methionine → Phosphate + PPi + S-Adenosyl-L-methionine + H+  (nucleus_0)
   Genes: Eucgr.K00588.1 or Eucgr.H04112.1 or Eucgr.A01021.1 or Eucgr.J00368.1

2. acetyl CoA L serine O acetyltransferase, EC 2.3.1.30
   Acetyl-CoA + L-Serine → CoA + O-Acetyl-L-serine  (cytosol_0)
   Genes: Eucgr.C00914.1 or Eucgr.F03698.1

3. O3 acetyl L serine hydrogen sulfide 2 amino 2 carboxyethyltransferase, EC 2.5.1.47, 2.5.1.65
   H2S + O-Acetyl-L-serine ⇌ Acetate + L-Cysteine  (cytosol_0)
   Genes: Eucgr.H04394.1 or Eucgr.H03464.1 or Eucgr.B01722.1 or Eucgr.L03163.1 or Eucgr.L00009.1 or Eucgr.H04391.1 or Eucgr.E00118.1 or Eucgr.B01724.1

4. O-Acetyl-L-homoserine succinate-lyase (adding cysteine), EC 2.5.1.48
   L-Cysteine + O-Acetyl-L-homoserine ⇌ Acetate + H+ + Cystathionine  (cytosol_0)
   Genes: unknown gene

5. acetyl CoA L serine O acetyltransferase d0, EC 2.3.1.30
   Acetyl-CoA + L-Serine → CoA + O-Acetyl-L-serine  (stroma_0)
   Genes: Eucgr.C00914.1 or Eucgr.F03698.1

6. O3 acetyl L serine hydrogen sulfide 2 amino 2 carboxyethyltransferase d0, EC 2.5.1.47, 2.5.1.65
   H2S + O-Acetyl-L-serine ⇌ Acetate + L-Cysteine  (stroma_0)
   Genes: Eucgr.H04394.1 or Eucgr.H03464.1 or Eucgr.B01722.1 or Eucgr.L03163.1 or Eucgr.L00009.1 or Eucgr.H04391.1 or Eucgr.E00118.1 or Eucgr.B01724.1

7. acetyl CoA L serine O acetyltransferase m0, EC 2.3.1.30
   Acetyl-CoA + L-Serine → CoA + O-Acetyl-L-serine  (mitochondria_0)
   Genes: Eucgr.C00914.1 or Eucgr.F03698.1

8. O3 acetyl L serine hydrogen sulfide 2 amino 2 carboxyethyltransferase m0, EC 2.5.1.47, 2.5.1.65
   H2S + O-Acetyl-L-serine ⇌ Acetate + L-Cysteine  (mitochondria_0)
   Genes: Eucgr.H04394.1 or Eucgr.H03464.1 or Eucgr.B01722.1 or Eucgr.L03163.1 or Eucgr.L00009.1 or Eucgr.H04391.1 or Eucgr.E00118.1 or Eucgr.B01724.1

9. 5-Methyltetrahydrofolate:L-homocysteine S-methyltransferase, EC 2.1.1.13
   Homocysteine + 5-Methyltetrahydrofolate ⇌ L-Methionine + Tetrahydrofolate  (peroxisome_0)
   Genes: Eucgr.K01511.1 or Eucgr.K01513.1 or Eucgr.L01250.1 or Eucgr.K01515.1 or Eucgr.J00613.1 or Eucgr.K01516.1 or Eucgr.L02116.1 or Eucgr.A02126.1 or Eucgr.L01249.1 or Eucgr.L01251.1 or Eucgr.K01508.1 or Eucgr.K01517.1 or Eucgr.J00612.1

10. 1 2 dihydroxy 5 methylthiopent 1 en 3 one oxygen oxidoreductase formate forming, EC 1.13.11.54
   O2 + 1,2-dihydroxy-3-keto-5-methylthiopentene → Formate + 2 H+ + 4-methylthio 2-oxobutyrate  (cytosol_0)
   Genes: Eucgr.B01017.1 or Eucgr.B01892.1 or Eucgr.B01018.1 or Eucgr.B01011.1 or Eucgr.H03413.1 or Eucgr.L00979.1

11. S-Methyl-5-thio-D-ribulose-1-phosphate hydro-lyase, EC 4.2.1.109
   methylthioribulose-1-phosphate → H2O + 2,3-diketo5-methylthio-1-phosphopentane  (stroma_0)
   Genes: Eucgr.F03307.1

12. 2 3 diketo 5 methylthiopentyl 1 phosphate keto enol isomerase d0, EC 3.1.3.77, 5.3.2.5
   2-Hydroxy-3-keto-5-methylthiopentenyl-1-phosphate → 2,3-diketo5-methylthio-1-phosphopentane  (stroma_0)
   Genes: Eucgr.F03307.1

13. 2 hydroxy 5 methylthio 3 oxopent 1 enyl phosphate phosphohydrolase d0, EC 3.1.3.77, 3.1.3.87
   H2O + 2-Hydroxy-3-keto-5-methylthiopentenyl-1-phosphate ⇌ Phosphate + 1,2-dihydroxy-3-keto-5-methylthiopentene  (stroma_0)
   Genes: Eucgr.F03307.1

14. L cystathionine L homocysteine lyase deaminating pyruvate forming d0, EC 4.4.1.8
   H2O + (2R)-2-azaniumyl-4-{[(2R)-2-azaniumyl-2-carboxylatoethyl]sulfanyl}butanoate → NH3 + Pyruvate + Homocysteine  (stroma_0)
   Genes: Eucgr.A02261.1

15. 5-Methyltetrahydrofolate:L-homocysteine S-methyltransferase, EC 2.1.1.13
   Homocysteine + 5-Methyltetrahydrofolate ⇌ L-Methionine + Tetrahydrofolate  (stroma_0)
   Genes: Eucgr.K01511.1 or Eucgr.K01513.1 or Eucgr.L01250.1 or Eucgr.K01515.1 or Eucgr.J00613.1 or Eucgr.K01516.1 or Eucgr.L02116.1 or Eucgr.A02126.1 or Eucgr.L01249.1 or Eucgr.L01251.1 or Eucgr.K01508.1 or Eucgr.K01517.1 or Eucgr.J00612.1

16. ATP L methionine S adenosyltransferase, EC 2.5.1.6
   H2O + ATP + L-Methionine → Phosphate + PPi + S-Adenosyl-L-methionine + H+  (cytosol_0)
   Genes: Eucgr.K00588.1 or Eucgr.H04112.1 or Eucgr.A01021.1 or Eucgr.J00368.1

17. S adenosyl L methionine methylthioadenosine lyase 1 aminocyclopropane 1 carboxylate forming, EC 4.4.1.14
   S-Adenosyl-L-methionine ⇌ H+ + 5-Methylthioadenosine + 1-Aminocyclopropane-1-carboxylate  (cytosol_0)
   Genes: Eucgr.D01814.1 or Eucgr.C00954.1 or Eucgr.D01817.1 or Eucgr.H02344.1 or Eucgr.F02211.1

18. Methylthioadenosine methylthioribohydrolase, EC 3.2.2.16, 3.2.2.9
   H2O + 5-Methylthioadenosine ⇌ Adenine + 5-Methylthio-D-ribose  (cytosol_0)
   Genes: Eucgr.G01748.1 or Eucgr.G01749.1

19. ATP:S5-methyl-5-thio-D-ribose 1-phosphotransferase, EC 2.7.1.100
   ATP + 5-Methylthio-D-ribose → ADP + H+ + methylthioribose-1-phosphate  (cytosol_0)
   Genes: Eucgr.I01100.1 or Eucgr.I01098.1

20. 5-Methylthio-5-deoxy-D-ribose-1-phosphate ketol-isomerase, EC 5.3.1.23
   methylthioribose-1-phosphate ⇌ methylthioribulose-1-phosphate  (cytosol_0)
   Genes: Eucgr.C00793.1

21. S-Methyl-5-thio-D-ribulose-1-phosphate hydro-lyase, EC 4.2.1.109
   methylthioribulose-1-phosphate → H2O + 2,3-diketo5-methylthio-1-phosphopentane  (cytosol_0)
   Genes: Eucgr.F03307.1

22. S-Adenosyl-L-methionine:L-homocysteine S-methyltransferase, EC 2.1.1.10
   S-Adenosyl-L-methionine + Homocysteine → S-Adenosyl-homocysteine + L-Methionine + H+  (cytosol_0)
   Genes: Eucgr.H03427.1 or Eucgr.G02323.1

23. S-Adenosyl-L-homocysteine hydrolase, EC 3.3.1.1
   H2O + S-Adenosyl-homocysteine ⇌ Homocysteine + Adenosine  (cytosol_0)
   Genes: Eucgr.H03176.1 or Eucgr.H02678.1 or Eucgr.H03180.1 or Eucgr.D00281.1 or Eucgr.H03173.1 or Eucgr.H03177.1 or Eucgr.H03174.1

24. 5-Methyltetrahydrofolate:L-homocysteine S-methyltransferase, EC 2.1.1.13
   Homocysteine + 5-Methyltetrahydrofolate ⇌ L-Methionine + Tetrahydrofolate  (cytosol_0)
   Genes: Eucgr.K01511.1 or Eucgr.K01513.1 or Eucgr.L01250.1 or Eucgr.K01515.1 or Eucgr.J00613.1 or Eucgr.K01516.1 or Eucgr.L02116.1 or Eucgr.A02126.1 or Eucgr.L01249.1 or Eucgr.L01251.1 or Eucgr.K01508.1 or Eucgr.K01517.1 or Eucgr.J00612.1

25. L methionine methanethiol lyase deaminating2 oxobutanoate forming, EC 4.4.1.11
   H2O + L-Methionine → NH3 + 2-Oxobutyrate + MTTL  (cytosol_0)
   Genes: Eucgr.A01588.1

Genes: Eucgr.K00588.1, Eucgr.H04112.1, Eucgr.A01021.1, Eucgr.J00368.1, Eucgr.D01814.1, Eucgr.C00954.1, Eucgr.D01817.1, Eucgr.H02344.1, Eucgr.F02211.1, Eucgr.H03176.1, Eucgr.H02678.1, Eucgr.H03180.1, Eucgr.D00281.1, Eucgr.H03173.1, Eucgr.H03177.1, Eucgr.H03174.1, Eucgr.C00914.1, Eucgr.F03698.1, Eucgr.H03427.1, Eucgr.G02323.1, Eucgr.A01588.1, Eucgr.H04394.1, Eucgr.H03464.1, Eucgr.B01722.1, Eucgr.L03163.1, Eucgr.L00009.1, Eucgr.H04391.1, Eucgr.E00118.1, Eucgr.B01724.1, Eucgr.K01511.1, Eucgr.K01513.1, Eucgr.L01250.1, Eucgr.K01515.1, Eucgr.J00613.1, Eucgr.K01516.1, Eucgr.L02116.1, Eucgr.A02126.1, Eucgr.L01249.1, Eucgr.L01251.1, Eucgr.K01508.1, Eucgr.K01517.1, Eucgr.J00612.1, Eucgr.G01748.1, Eucgr.G01749.1, Eucgr.I01100.1, Eucgr.I01098.1, Eucgr.C00793.1, Eucgr.B01017.1, Eucgr.B01892.1, Eucgr.B01018.1, Eucgr.B01011.1, Eucgr.H03413.1, Eucgr.L00979.1, Eucgr.F03307.1, Eucgr.A02261.1